The Consensus Genome-Scale Metabolic Model of Yeast (hongzhonglu/digital_cell_course): Histidine metabolism
Organism: Saccharomyces cerevisiae S288C
13 reactions and 10 genes.

1. ATP phosphoribosyltransferase (r_0225), EC 2.4.2.17
   ATP + PRPP → 5-phosphoribosyl-ATP + diphosphate  (cytoplasm)
   Genes: HIS1 [YER055C]
   KEGG R01071; MetaNetX MNXR96132

2. phosphoribosyl-ATP pyrophosphatase (r_0910), EC 1.1.1.23, 3.5.4.19, 3.6.1.31
   5-phosphoribosyl-ATP + H2O → 1-(5-phosphoribosyl)-5'-AMP + diphosphate + H+  (cytoplasm)
   Genes: HIS4 [YCL030C]
   KEGG R04035; MetaNetX MNXR103155

3. phosphoribosyl-AMP cyclohydrolase (r_0909), EC 1.1.1.23, 3.5.4.19, 3.6.1.31
   1-(5-phosphoribosyl)-5'-AMP + H2O → 1-(5-phospho-D-ribosyl)-5-[(5-phospho-D-ribosylamino)methylideneamino]imidazole-4-carboxamide  (cytoplasm)
   Genes: HIS4 [YCL030C]
   Evidence: PMID 7049842
   KEGG R04037; MetaNetX MNXR103154

4. 1-(5-phosphoribosyl)-5-[(5-phosphoribosylamino)methylideneamino)imidazole-4-carboxamide isomerase (r_0007), EC 5.3.1.16
   1-(5-phospho-D-ribosyl)-5-[(5-phospho-D-ribosylamino)methylideneamino]imidazole-4-carboxamide → 5-[(5-phospho-1-deoxy-D-ribulos-1-ylamino)methylideneamino]-1-(5-phospho-D-ribosyl)imidazole-4-carboxamide  (cytoplasm)
   Genes: HIS6 [YIL020C]
   KEGG R04640; MetaNetX MNXR103169

5. Imidazole-glycerol-3-phosphate synthase (r_0563), EC 2.4.2.-, 4.1.3.-
   5-[(5-phospho-1-deoxy-D-ribulos-1-ylamino)methylideneamino]-1-(5-phospho-D-ribosyl)imidazole-4-carboxamide + L-glutamine → AICAR + D-erythro-1-(imidazol-4-yl)glycerol 3-phosphate + H+ + L-glutamate  (cytoplasm)
   Genes: HIS7 [YBR248C]
   KEGG R04558; MetaNetX MNXR100811

6. imidazoleglycerol-phosphate dehydratase (r_0564), EC 4.2.1.19
   D-erythro-1-(imidazol-4-yl)glycerol 3-phosphate → 3-(imidazol-4-yl)-2-oxopropyl dihydrogen phosphate + H2O  (cytoplasm)
   Genes: HIS3 [YOR202W]
   KEGG R03457; MetaNetX MNXR100813

7. histidinol-phosphate transaminase (r_0538), EC 2.6.1.9
   3-(imidazol-4-yl)-2-oxopropyl dihydrogen phosphate + L-glutamate → 2-oxoglutarate + L-histidinol phosphate  (cytoplasm)
   Genes: HIS5 [YIL116W]
   KEGG R03243; MetaNetX MNXR95852

8. histidinol-phosphatase (r_0537), EC 3.1.3.15
   H2O + L-histidinol phosphate → L-histidinol + phosphate  (cytoplasm)
   Genes: HIS2 [YFR025C]
   KEGG R03013; MetaNetX MNXR100642

9. histidinol dehydrogenase (r_0536), EC 1.1.1.23, 3.5.4.19, 3.6.1.31
   H2O + L-histidinol + 2 NAD → 3 H+ + L-histidine + 2 NADH  (cytoplasm)
   Genes: HIS4 [YCL030C]
   KEGG R01158; MetaNetX MNXR100587

10. hnRNP arginine N-methyltransferase (r_0541), EC 2.1.1.-
   L-histidine + S-adenosyl-L-methionine → H+ + N(pros)-methyl-L-histidine + S-adenosyl-L-homocysteine  (cytoplasm)
   Genes: HMT1 [YBR034C]
   Evidence: PMID 8647869
   KEGG R01159; MetaNetX MNXR141861
   Note: MetaNetX ID curated (PR #220)

11. S-adenosyl-L-methionine:carnosine N-methyltransferase (r_4312), EC 2.1.1.22
   S-adenosyl-L-methionine + carnosine ⇌ H+ + S-adenosyl-L-homocysteine + anserine  (cytoplasm)
   Genes: YNL092W
   KEGG R02144; MetaNetX MNXR107333
   Note: added after new annotation (PR #142)

12. raffinose invertase (r_4042)
   H2O + raffinose → D-fructose + melibiose  (extracellular)
   Evidence: PMID 4967422
   KEGG R02410; MetaNetX MNXR103420
   Note: model.S(612,2007) curated (PR #222)

13. Imidazole acetaldehyde:NAD+ oxidoreductase (r_4299), EC 1.2.1.3
   H2O + NAD + Imidazole-4-acetaldehyde ⇌ 2 H+ + NADH + Imidazole-4-acetate  (cytoplasm)
   Genes: HFD1 [YMR110C]
   KEGG R04065; MetaNetX MNXR95745
   Note: added after new annotation (PR #142) | model.S(601,3660) curated (PR #222)